One subsystem of CFT073 (PaulineGHG/aucomana), a genome-scale metabolic model of an organism or community that the file does not name: 5 reactions and 5 genes.

reaction | equation | compartment | EC | gene rule | PMID
Phosphoribosylamine--glycine ligase | glycine + 5-phospho-β-D-ribosylamine + ATP -> H+ + ADP + phosphate + N1-(5-phospho-β-D-ribosyl)glycinamide | cytosol | - | c4963 | -
glycinamide ribonucleotide transformylase | N1-(5-phospho-β-D-ribosyl)glycinamide + formate + ATP -> H+ + N2-formyl-N1-(5-phospho-β-D-ribosyl)glycinamide + ADP + phosphate | cytosol | - | predicted_EC042_2016_vs_AE014075.1;predicted_ECIAI1_1922_vs_AE014075.1;predicted_EcHS_A1941_vs_AE014075.1;predicted_UTI89_C2052_vs_AE014075.1;predicted_SF1859_vs_AE014075.1;predicted_LF82_1785_vs_AE014075.1 | -
Phosphoribosylformylglycinamidine synthase | ATP + L-glutamine + N2-formyl-N1-(5-phospho-β-D-ribosyl)glycinamide + H2O -> H+ + L-glutamate + ADP + phosphate + 2-(formamido)-N1-(5-phospho-β-D-ribosyl)acetamidine | cytosol | - | c3080 | -
Phosphoribosylformylglycinamidine cyclo-ligase | ATP + 2-(formamido)-N1-(5-phospho-β-D-ribosyl)acetamidine -> H+ + ADP + phosphate + 5-amino-1-(5-phospho-β-D-ribosyl)imidazole | cytosol | - | c3017 | -
Amidophosphoribosyltransferase | 5-phospho-β-D-ribosylamine + L-glutamate + diphosphate <-> 5-phospho-α-D-ribose 1-diphosphate + L-glutamine + H2O | cytosol | - | c2856 | -

Subsystem: 5-aminoimidazole ribonucleotide biosynthesis II